KBase model GCF_000017425.1: Reactions with no subsystem (part 2 of 2)
Organism: Bacillus cytotoxicus NVH 391-98
265 reactions and 206 genes.

- -> DNA replication in the cytosol. DNA replication, encoded by topA [BCER98_RS12585] and scpB [BCER98_RS13935] and dnaI [BCER98_RS16455] and dnaE [BCER98_RS16575] and holB [BCER98_RS00185] and BCER98_RS13940 and dnaA [BCER98_RS00005] and holA [BCER98_RS15375] and gyrA [BCER98_RS00030] and BCER98_RS08425 and pcrA [BCER98_RS01740] and smc [BCER98_RS12660] and gyrB [BCER98_RS00025] and priA [BCER98_RS12765] and dnaN [BCER98_RS00010] and BCER98_RS09125 and parC [BCER98_RS11430] and BCER98_RS06590 and BCER98_RS12185 and dnaG [BCER98_RS15235] and parE [BCER98_RS11435] and ssb [BCER98_RS20205] and BCER98_RS20350 and ligA [BCER98_RS01745].
- H2O + gly-asp-L <-> Glycine + L-Aspartate in the cytosol. aminopeptidase (EC 3.4.13.18), encoded by (map [BCER98_RS19525] and map [BCER98_RS00770]) or BCER98_RS17870 or pepQ [BCER98_RS14610] or BCER98_RS09315.
- H2O + Gly-Phe <-> Glycine + L-Phenylalanine in the cytosol. Gly-Phe aminopeptidase (EC 3.4.11.2), encoded by (map [BCER98_RS19525] and map [BCER98_RS00770]) or BCER98_RS17870 or pepQ [BCER98_RS14610] or BCER98_RS09315.
- H2O + L-alanylglycine <-> Glycine + L-Alanine in the cytosol. aminopeptidase (EC 3.4.13.18), encoded by (map [BCER98_RS19525] and map [BCER98_RS00770]) or BCER98_RS17870 or pepQ [BCER98_RS14610] or BCER98_RS09315.
- H2O + Gly-Tyr <-> Glycine + L-Tyrosine in the cytosol. Gly-Try aminopeptidase (EC 3.4.11.2), encoded by (map [BCER98_RS19525] and map [BCER98_RS00770]) or BCER98_RS17870 or pepQ [BCER98_RS14610] or BCER98_RS09315.
- H2O + Gly-Gln <-> Glycine + L-Glutamine in the cytosol. aminopeptidase (EC 3.4.13.18), encoded by (map [BCER98_RS19525] and map [BCER98_RS00770]) or BCER98_RS17870 or pepQ [BCER98_RS14610] or BCER98_RS09315.
- H2O + Gly-Cys <-> Glycine + L-Cysteine in the cytosol. Gly-Cys aminopeptidase (EC 3.4.11.2), encoded by (map [BCER98_RS19525] and map [BCER98_RS00770]) or BCER98_RS17870 or pepQ [BCER98_RS14610] or BCER98_RS09315.
- H2O + gly-glu-L <-> L-Glutamate + Glycine in the cytosol. methionyl aminopeptidase, encoded by (map [BCER98_RS19525] and map [BCER98_RS00770]) or BCER98_RS17870 or pepQ [BCER98_RS14610] or BCER98_RS09315.
- ATP + L-Glutamate + 10-Formyltetrahydrofolate -> ADP + Phosphate + H+ + 10-Formyl-THF-L-glutamate in the cytosol. 10-Formyltetrahydrofolate:L-glutamate ligase (ADP-forming) (EC 6.3.2.12, 6.3.2.17), encoded by BCER98_RS16005.
- H2O + ala-L-glu-L <-> L-Glutamate + L-Alanine in the cytosol. methionyl aminopeptidase, encoded by (map [BCER98_RS19525] and map [BCER98_RS00770]) or BCER98_RS17870 or pepQ [BCER98_RS14610] or BCER98_RS09315.
- 2-Oxoglutarate + 4-Hydroxy-L-glutamate <-> L-Glutamate + 4-Hydroxy-2-oxoglutarate in the cytosol. 4-Hydroxy-L-glutamate:2-oxoglutarate aminotransferase (EC 2.6.1.23), encoded by pdxR [BCER98_RS10470] and pdxR [BCER98_RS12010] and BCER98_RS09640 and BCER98_RS06760.
- H2O + ala-L-Thr-L <-> L-Alanine + L-Threonine in the cytosol. methionyl aminopeptidase, encoded by (map [BCER98_RS19525] and map [BCER98_RS00770]) or BCER98_RS17870 or pepQ [BCER98_RS14610] or BCER98_RS09315.
- H2O + Ala-Gln <-> L-Alanine + L-Glutamine in the cytosol. aminopeptidase (EC 3.4.13.18), encoded by (map [BCER98_RS19525] and map [BCER98_RS00770]) or BCER98_RS17870 or pepQ [BCER98_RS14610] or BCER98_RS09315.
- H2O + ala-L-asp-L <-> L-Alanine + L-Aspartate in the cytosol. aminopeptidase (EC 3.4.13.18), encoded by (map [BCER98_RS19525] and map [BCER98_RS00770]) or BCER98_RS17870 or pepQ [BCER98_RS14610] or BCER98_RS09315.
- H2O + Ala-His <-> L-Alanine + L-Histidine in the cytosol. aminopeptidase (EC 3.4.13.18), encoded by (map [BCER98_RS19525] and map [BCER98_RS00770]) or BCER98_RS17870 or pepQ [BCER98_RS14610] or BCER98_RS09315.
- H2O + H+ + met-L-ala-L <-> L-Alanine + L-Methionine in the cytosol. methionyl aminopeptidase, encoded by (map [BCER98_RS19525] and map [BCER98_RS00770]) or BCER98_RS17870 or pepQ [BCER98_RS14610] or BCER98_RS09315.
- H2O + Gly-Met <-> Glycine + L-Methionine in the cytosol. aminopeptidase (EC 3.4.13.18), encoded by (map [BCER98_RS19525] and map [BCER98_RS00770]) or BCER98_RS17870 or pepQ [BCER98_RS14610] or BCER98_RS09315.
- H2O + Gly-Leu <-> Glycine + L-Leucine in the cytosol. Gly-Leu aminopeptidase (EC 3.4.11.2), encoded by (map [BCER98_RS19525] and map [BCER98_RS00770]) or BCER98_RS17870 or pepQ [BCER98_RS14610] or BCER98_RS09315.
- H2O + gly-asn-L <-> Glycine + L-Asparagine in the cytosol. methionyl aminopeptidase, encoded by (map [BCER98_RS19525] and map [BCER98_RS00770]) or BCER98_RS17870 or pepQ [BCER98_RS14610] or BCER98_RS09315.
- 24 UDP-glucose + Isopentadecanoyllipoteichoic acid (n=24), linked, unsubstituted <-> 24 UDP + Isopentadecanoyllipoteichoic acid (n=24), linked, glucose substituted in the cytosol. isopentadecanoyl-lipoteichoic acid synthesis (n=24), linked, glucose substituted (EC 2.4.1.52), encoded by BCER98_RS19810.
- UDP-glucose + 1,2-Dianteisopentadecanoyl-sn-glycerol <-> UDP + Monoglucosyl-1,2 dianteisopentadecanoylglycerol in the cytosol. anteisopentadecanoyl-UDP-glucosyltransferase (monoglucosyl), encoded by BCER98_RS08880 and BCER98_RS02465.
- UDP-glucose + Monoglucosyl-1,2 dianteisopentadecanoylglycerol <-> UDP + Diglucosyl-1,2 dianteisopentadecanoylglycerol in the cytosol. anteisopentadecanoyl-UDP-glucosyltransferase (diglucosyl), encoded by BCER98_RS08880 and BCER98_RS02465.
- 24 ATP + 24 D-Alanine + Myristoyllipoteichoic acid (n=24), linked, unsubstituted -> 24 PPi + 24 AMP + 50 H+ + Myristoyllipoteichoic acid (n=24), linked, D-alanine substituted in the cytosol. myristoyl-lipoteichoic acid synthesis (n=24), unlinked, D-alanine substituted, encoded by dltD [BCER98_RS05895].
- S-Adenosyl-homocysteine + H+ + 5-Methyltetrahydropteroyltri-L-glutamate <-> S-Adenosyl-L-methionine + Tetrahydropteroyltri-L-glutamate in the cytosol. Methyltransferase (EC 2.1.1.-), encoded by metE [BCER98_RS13680].
- UDP-glucose + 1,2-Dianteisoheptadecanoyl-sn-glycerol <-> UDP + Monoglucosyl-1,2 dianteisoheptadecanoylglycerol in the cytosol. anteisoheptadecanoyl-UDP-glucosyltransferase (monoglucosyl), encoded by BCER98_RS08880 and BCER98_RS02465.
- UDP-glucose + Monoglucosyl-1,2 dianteisoheptadecanoylglycerol <-> UDP + Diglucosyl-1,2 dianteisoheptadecanoylglycerol in the cytosol. anteisoheptadecanoyl-UDP-glucosyltransferase (diglucosyl), encoded by BCER98_RS08880 and BCER98_RS02465.
- 24 CDPglycerol + Diglucosyl-1,2 dianteisoheptadecanoylglycerol -> 24 CMP + 24 H+ + Anteisoheptadecanoyllipoteichoic acid (n=24), linked, unsubstituted in the cytosol. anteisoheptadecanoyl-lipoteichoic acid synthesis (n=24), linked, unsubstituted (EC 2.7.8.12), no gene assigned.
- 24 UDP-N-acetylglucosamine + Anteisoheptadecanoyllipoteichoic acid (n=24), linked, unsubstituted <-> 24 UDP + Anteisoheptadecanoyllipoteichoic acid (n=24), linked, N-acetyl-D-glucosamine in the cytosol. anteisoheptadecanoyl-lipoteichoic acid synthesis (n=24), linked, N-acetylglucosamine substituted (EC 2.7.8.-), encoded by BCER98_RS18910.
- 24 UDP-glucose + Anteisoheptadecanoyllipoteichoic acid (n=24), linked, unsubstituted <-> 24 UDP + Anteisoheptadecanoyllipoteichoic acid (n=24), linked, glucose substituted in the cytosol. anteisoheptadecanoyl-lipoteichoic acid synthesis (n=24), linked, glucose substituted (EC 2.4.1.52), encoded by BCER98_RS19810.
- 24 ATP + 24 D-Alanine + Anteisoheptadecanoyllipoteichoic acid (n=24), linked, unsubstituted -> 24 PPi + 24 AMP + 48 H+ + Anteisoheptadecanoyllipoteichoic acid (n=24), linked, D-alanine substituted in the cytosol. anteisoheptadecanoyl-lipoteichoic acid synthesis (n=24), unlinked, D-alanine substituted, encoded by dltD [BCER98_RS05895].
- NAD + TTP <-> NADP + H+ + dTDP in the cytosol. NAD kinase (dTTP) (EC 2.7.1.23), encoded by BCER98_RS05030.
- 24 UDP-N-acetylglucosamine + Palmitoyllipoteichoic acid (n=24), linked, unsubstituted <-> 24 UDP + Palmitoyllipoteichoic acid (n=24), linked, N-acetyl-D-glucosamine in the cytosol. palmitoyl-lipoteichoic acid synthesis (n=24), linked, N-acetylglucosamine substituted (EC 2.7.8.-), encoded by BCER98_RS18910.
- H2O + gly-pro-L -> Glycine + L-Proline in the cytosol. methionyl aminopeptidase, encoded by (map [BCER98_RS19525] and map [BCER98_RS00770]) or BCER98_RS17870 or pepQ [BCER98_RS14610] or BCER98_RS09315.
- O2 + 2 2-Methylbutyryl-CoA -> 2 H2O + 2 Tiglyl-CoA in the cytosol. (S)-2-methylbutanoyl-CoA:oxygen 2,3-oxidoreductase (EC 1.3.99.2), encoded by BCER98_RS19470 and BCER98_RS08955 and BCER98_RS18185 and BCER98_RS19465 and BCER98_RS10570.
- ATP + CoA + fa4 -> PPi + AMP + fa4coa in the cytosol. FACOAL150(anteiso) (EC 6.2.1.3), encoded by BCER98_RS04655 and BCER98_RS04010 and BCER98_RS16280.
- 24 UDP-N-acetylglucosamine + Anteisopentadecanoyllipoteichoic acid (n=24), linked, unsubstituted <-> 24 UDP + Anteisopentadecanoyllipoteichoic acid (n=24), linked, N-acetyl-D-glucosamine in the cytosol. anteisopentadecanoyl-lipoteichoic acid synthesis (n=24), linked, N-acetylglucosamine substituted (EC 2.7.8.-), encoded by BCER98_RS18910.
- ATP + H2CO3 + AIR -> ADP + Phosphate + H+ + 5'-Phosphoribosyl-4-carboxy-5-aminoimidazole in the cytosol. NCAIR synthetase and NCAIR mutase, encoded by purK [BCER98_RS01655] and purE [BCER98_RS01650].
- O2 + FMNH2 + hexanesulfonate -> H2O + FMN + H+ + Sulfite + hexanal in the cytosol. FMN-dependent monooxygenase (hexanesulfonate), encoded by ssuD [BCER98_RS10245].
- 3 H2O + H2S + 3 Oxidizedferredoxin <-> 6 H+ + Sulfite + 3 Reducedferredoxin in the cytosol. sulphite reductase (EC 1.8.7.1), encoded by BCER98_RS06175.
- 24 ATP + 24 D-Alanine + Isopentadecanoyllipoteichoic acid (n=24), linked, unsubstituted -> 24 PPi + 24 AMP + 48 H+ + Isopentadecanoyllipoteichoic acid (n=24), linked, D-alanine substituted in the cytosol. isopentadecanoyl-lipoteichoic acid synthesis (n=24), unlinked, D-alanine substituted, encoded by dltD [BCER98_RS05895].
- NADH + H+ + 14-methyl-trans-pentadec-2-enoyl-ACP -> NAD + 14-methyl-pentadecanoyl-ACP in the cytosol. 14-methyl-trans-pentadec-2-enoyl-ACP:NAD+ oxidoreductase (A-specific) (EC 1.3.1.0), encoded by fabI [BCER98_RS05055].
- H2O + AIR <-> 0.5 O2 + Phosphate + H+ + Glycolaldehyde + Toxopyrimidine in the cytosol. 4-amino-5-hydroxymethyl-2-methylpyrimidine synthetase, encoded by thiC [BCER98_RS18980].
- Acetyl-CoA + Carboxybiotin-carboxyl-carrier protein -> Malonyl-CoA + Holo-[carboxylase] in the cytosol. Acetyl-CoA:carbon-dioxide ligase (ADP-forming) (EC 6.4.1.2), encoded by accA [BCER98_RS16555] and accD [BCER98_RS16560].
- NADH + H+ + 10-methyl-trans-undec-2-enoyl-ACP -> NAD + 10-methyl-undecanoyl-ACP in the cytosol. 10-methyl-trans-undec-2-enoyl-ACP:NAD+ oxidoreductase (A-specific) (EC 1.3.1.0), encoded by fabI [BCER98_RS05055].
- Malonyl-acyl-carrierprotein- + 10-methyl-undecanoyl-ACP -> CO2 + ACP + 12-methyl-3-oxo-tridecanoyl-ACP in the cytosol. 10-methyl-undecanoyl-ACP:malonyl-[acyl-carrier-protein] C-acyltransferase (decarboxylating) (EC 2.3.1.0), encoded by BCER98_RS09425 and BCER98_RS04905 and fabF [BCER98_RS04910] and BCER98_RS11150.
- NADPH + H+ + 12-methyl-3-oxo-tridecanoyl-ACP <-> NADP + 12-methyl-3-hydroxy-tridecanoyl-ACP in the cytosol. 12-methyl-3-oxo-tridecanoyl-ACP:NADP+ oxidoreductase (EC 1.1.1.0), encoded by BCER98_RS08085 and fabG [BCER98_RS12675] and BCER98_RS13750 and BCER98_RS16635 and BCER98_RS07840 and BCER98_RS09440.
- NADH + H+ + 6-methyl-trans-hept-2-enoyl-ACP -> NAD + 6-methyl-heptanoyl-ACP in the cytosol. 6-methyl-trans-hept-2-enoyl-ACP:NAD+ oxidoreductase (A-specific) (EC 1.3.1.0), encoded by fabI [BCER98_RS05055].
- Malonyl-acyl-carrierprotein- + 6-methyl-heptanoyl-ACP -> CO2 + ACP + 8-methyl-3-oxo-nonanoyl-ACP in the cytosol. 6-methyl-heptanoyl-ACP:malonyl-[acyl-carrier-protein] C-acyltransferase (decarboxylating) (EC 2.3.1.0), encoded by BCER98_RS04905 and fabF [BCER98_RS04910] and BCER98_RS09425 and BCER98_RS11150.
- NADPH + H+ + 8-methyl-3-oxo-nonanoyl-ACP <-> NADP + 8-methyl-3-hydroxy-nonanoyl-ACP in the cytosol. 8-methyl-3-oxo-nonanoyl-ACP:NADP+ oxidoreductase (EC 1.1.1.0), encoded by BCER98_RS08085 and fabG [BCER98_RS12675] and BCER98_RS13750 and BCER98_RS16635 and BCER98_RS07840 and BCER98_RS09440.
- H+ + dATP + GMP <-> GDP + dADP in the cytosol. guanylate kinase (GMP:dATP), encoded by gmk [BCER98_RS12780].
- H2O + Brachiose -> 2 D-Glucose in the cytosol. Isomaltose 6-alpha-D-glucanohydrolase (EC 3.2.1.10), encoded by BCER98_RS13740.
- -> RNA transcription in the cytosol. RNA transcription, encoded by rpoD [BCER98_RS15230] and rnpA [BCER98_RS20275] and trmD [BCER98_RS12625] and BCER98_RS00795 and rncS [BCER98_RS12665] and walK [BCER98_RS20145] and nusA [BCER98_RS12500] and BCER98_RS06725 and rpoC [BCER98_RS00625] and walR [BCER98_RS20150].
- UDP-glucose + 1,2-Diisotetradecanoyl-sn-glycerol <-> UDP + Monoglucosyl-1,2 diisotetradecanoylglycerol in the cytosol. isotetradecanoyl-UDP-glucosyltransferase (monoglucosyl), encoded by BCER98_RS08880 and BCER98_RS02465.
- UDP-glucose + Monoglucosyl-1,2 diisotetradecanoylglycerol <-> UDP + Diglucosyl-1,2 diisotetradecanoylglycerol in the cytosol. isotetradecanoyl-UDP-glucosyltransferase (diglucosyl), encoded by BCER98_RS08880 and BCER98_RS02465.
- O2 + 4 H+ + 4 Cytochrome c2+ <-> 2 H2O + 4 Cytochrome c3+ in the cytosol. Ferrocytochrome-c:oxygen oxidoreductase (EC 1.7.2.1, 1.9.3.1), encoded by coxB [BCER98_RS13390] or ctaF [BCER98_RS13375] or ctaD [BCER98_RS13385] or ctaE [BCER98_RS13380].
- NADPH + O2 + 2 N-(omega)-Hydroxyarginine <-> NADP + 5 H+ + 2 Citrulline + 2 NO in the cytosol. N-(omega)-Hydroxyarginine,NADPH:oxygen oxidoreductase (EC 1.14.13.39), encoded by BCER98_RS19935.
- H2O + NAD + Aminoacetaldehyde -> NADH + Glycine + 2 H+ in the cytosol. aldehyde dehydrogenase (aminoacetaldehyde, NAD), encoded by BCER98_RS05480 and BCER98_RS11350 and BCER98_RS07770 and BCER98_RS04295.
- 24 ATP + 24 D-Alanine + Isotetradecanoyllipoteichoic acid (n=24), linked, unsubstituted -> 24 PPi + 24 AMP + 48 H+ + Isotetradecanoyllipoteichoic acid (n=24), linked, D-alanine substituted in the cytosol. isotetradecanoyl-lipoteichoic acid synthesis (n=24), unlinked, D-alanine substituted, encoded by dltD [BCER98_RS05895].
- H2O + Ala-Leu -> L-Alanine + L-Leucine in the cytosol. aminopeptidase (EC 3.4.13.18), encoded by (map [BCER98_RS19525] and map [BCER98_RS00770]) or BCER98_RS17870 or pepQ [BCER98_RS14610] or BCER98_RS09315.
- 24 UDP-glucose + Myristoyllipoteichoic acid (n=24), linked, unsubstituted <-> 24 UDP + Myristoyllipoteichoic acid (n=24), linked, glucose substituted in the cytosol. myristoyl-lipoteichoic acid synthesis (n=24), linked, glucose substituted (EC 2.4.1.52), encoded by BCER98_RS19810.
- ATP + CoA + fa12 -> PPi + AMP + fa12coa in the cytosol. FACOAL170(anteiso) (EC 6.2.1.3), encoded by BCER98_RS04655 and BCER98_RS04010 and BCER98_RS16280.
- -> Protein biosynthesis in the cytosol. Protein biosynthesis, encoded by thrS [BCER98_RS09145] and trpS [BCER98_RS04925] and rpsC [BCER98_RS00690] and rpmD [BCER98_RS00750] and hisS [BCER98_RS15735] and rplF [BCER98_RS00735] and rpsM [BCER98_RS00785] and rpmF [BCER98_RS13015] and argS [BCER98_RS08450] and rplN [BCER98_RS00710] and cysS [BCER98_RS00560] and leuS [BCER98_RS17190] and rpsD [BCER98_RS16770] and rpsT [BCER98_RS15370] and rpmG [BCER98_RS15465] and rplS [BCER98_RS12620] and rplV [BCER98_RS00685] and pheT [BCER98_RS16375] and rplD [BCER98_RS00665] and rpmI [BCER98_RS16435] and rpsO [BCER98_RS12460] and BCER98_RS16010 and alaS [BCER98_RS15640] and rpmJ [BCER98_RS00780] and BCER98_RS12040 and rpsR [BCER98_RS20200] and rpsJ [BCER98_RS00655] and rpsF [BCER98_RS20210] and rplA [BCER98_RS00600] and rpsI [BCER98_RS00830] and pheS [BCER98_RS16380] and serS [BCER98_RS00085] and rpsG [BCER98_RS00640] and tyrS [BCER98_RS16790] and BCER98_RS19415 and thrS [BCER98_RS16445] and rpsS [BCER98_RS00680] and rplP [BCER98_RS00695] and rpsL [BCER98_RS00635] and rplI [BCER98_RS20185] and rpmH [BCER98_RS20280] and rplL [BCER98_RS00610] and rplX [BCER98_RS00715] and rplW [BCER98_RS00670] and gatA [BCER98_RS01805] and rpsQ [BCER98_RS00705] and fmt [BCER98_RS12755] and argS [BCER98_RS19540] and gatB [BCER98_RS01810] and metG [BCER98_RS00220] and BCER98_RS15930 and asnS [BCER98_RS16370] and rpsN [BCER98_RS00725] and rpsH [BCER98_RS00730] and gltX [BCER98_RS00550] and rplM [BCER98_RS00825] and rplE [BCER98_RS00720] and rplQ [BCER98_RS00800] and rplB [BCER98_RS00675] and rplU [BCER98_RS15940] and rplC [BCER98_RS00660] and rplJ [BCER98_RS00605] and rpsU [BCER98_RS15300] and rpmG [BCER98_RS15100] and rpmB [BCER98_RS12710] and rpsB [BCER98_RS12555] and tilS [BCER98_RS00355] and aspS [BCER98_RS15730] and rpsE [BCER98_RS00745] and rplR [BCER98_RS00740] and ileS [BCER98_RS12875] and rpsP [BCER98_RS12640] and gatC [BCER98_RS01800] and rplT [BCER98_RS16430] and rpsK [BCER98_RS00790] and rpmC [BCER98_RS00700] and lysS [BCER98_RS00425] and rplO [BCER98_RS00755].
- UDP-glucose + 1,2-Diacyl-sn-glycerol dioctadecanoyl <-> UDP + Monoglucosyl-1,2 distearoylglycerol in the cytosol. stearoyl-UDP-glucosyltransferase (monoglucosyl), encoded by BCER98_RS08880 and BCER98_RS02465.
- UDP-glucose + Monoglucosyl-1,2 distearoylglycerol <-> UDP + Diglucosyl-1,2 distearoylglycerol in the cytosol. stearoyl-UDP-glucosyltransferase (diglucosyl), encoded by BCER98_RS08880 and BCER98_RS02465.
- 24 CDPglycerol + Diglucosyl-1,2 distearoylglycerol -> 24 CMP + 24 H+ + Stearoyllipoteichoic acid (n=24), linked, unsubstituted in the cytosol. stearoyl-lipoteichoic acid synthesis (n=24), linked, unsubstituted (EC 2.7.8.12), no gene assigned.
- 24 UDP-N-acetylglucosamine + Stearoyllipoteichoic acid (n=24), linked, unsubstituted <-> 24 UDP + Stearoyllipoteichoic acid (n=24), linked, N-acetyl-D-glucosamine in the cytosol. stearoyl-lipoteichoic acid synthesis (n=24), linked, N-acetylglucosamine substituted (EC 2.7.8.-), encoded by BCER98_RS18910.
- 24 UDP-glucose + Stearoyllipoteichoic acid (n=24), linked, unsubstituted <-> 24 UDP + Stearoyllipoteichoic acid (n=24), linked, glucose substituted in the cytosol. stearoyl-lipoteichoic acid synthesis (n=24), linked, glucose substituted (EC 2.4.1.52), encoded by BCER98_RS19810.
- 24 ATP + 24 D-Alanine + Stearoyllipoteichoic acid (n=24), linked, unsubstituted -> 24 PPi + 24 AMP + 48 H+ + Stearoyllipoteichoic acid (n=24), linked, D-alanine substituted in the cytosol. stearoyl-lipoteichoic acid synthesis (n=24), unlinked, D-alanine substituted, encoded by dltD [BCER98_RS05895].
- 24 ATP + 24 D-Alanine + Palmitoyllipoteichoic acid (n=24), linked, unsubstituted -> 24 PPi + 24 AMP + 48 H+ + Palmitoyllipoteichoic acid (n=24), linked, D-alanine substituted in the cytosol. palmitoyl-lipoteichoic acid synthesis (n=24), unlinked, D-alanine substituted, encoded by dltD [BCER98_RS05895].
- 24 ATP + 24 D-Alanine + Isohexadecanoyllipoteichoic acid (n=24), linked, unsubstituted -> 24 PPi + 24 AMP + 48 H+ + Isohexadecanoyllipoteichoic acid (n=24), linked, D-alanine substituted in the cytosol. isohexadecanoyl-lipoteichoic acid synthesis (n=24), unlinked, D-alanine substituted, encoded by dltD [BCER98_RS05895].
- O2 + FMNH2 + butanesulfonate -> H2O + FMN + H+ + Sulfite + Butanal in the cytosol. FMNH2-dependent monooxygenase (butanesulfonate) (EC 1.14.14.5), encoded by ssuD [BCER98_RS10245].
- 5 H2O + Dextrin -> 6 D-Glucose in the cytosol. Maltodextrin glucosidase (dextrin), encoded by BCER98_RS13740.
- 24 UDP-glucose + Anteisopentadecanoyllipoteichoic acid (n=24), linked, unsubstituted <-> 24 UDP + Anteisopentadecanoyllipoteichoic acid (n=24), linked, glucose substituted in the cytosol. anteisopentadecanoyl-lipoteichoic acid synthesis (n=24), linked, glucose substituted (EC 2.4.1.52), encoded by BCER98_RS19810.
- UDP-glucose + 1,2-Diisoheptadecanoyl-sn-glycerol <-> UDP + Monoglucosyl-1,2 diisoheptadecanoylglycerol in the cytosol. isoheptadecanoyl-UDP-glucosyltransferase (monoglucosyl), encoded by BCER98_RS08880 and BCER98_RS02465.
- UDP-glucose + Monoglucosyl-1,2 diisoheptadecanoylglycerol <-> UDP + Diglucosyl-1,2 diisoheptadecanoylglycerol in the cytosol. isoheptadecanoyl-UDP-glucosyltransferase (diglucosyl), encoded by BCER98_RS08880 and BCER98_RS02465.
- 24 CDPglycerol + Diglucosyl-1,2 diisoheptadecanoylglycerol -> 24 CMP + 24 H+ + Isoheptadecanoyllipoteichoic acid (n=24), linked, unsubstituted in the cytosol. isoheptadecanoyl-lipoteichoic acid synthesis (n=24), linked, unsubstituted (EC 2.7.8.12), no gene assigned.
- 24 UDP-N-acetylglucosamine + Isoheptadecanoyllipoteichoic acid (n=24), linked, unsubstituted <-> 24 UDP + Isoheptadecanoyllipoteichoic acid (n=24), linked, N-acetyl-D-glucosamine in the cytosol. isoheptadecanoyl-lipoteichoic acid synthesis (n=24), linked, N-acetylglucosamine substituted (EC 2.7.8.-), encoded by BCER98_RS18910.
- 24 UDP-glucose + Isoheptadecanoyllipoteichoic acid (n=24), linked, unsubstituted <-> 24 UDP + Isoheptadecanoyllipoteichoic acid (n=24), linked, glucose substituted in the cytosol. isoheptadecanoyl-lipoteichoic acid synthesis (n=24), linked, glucose substituted (EC 2.4.1.52), encoded by BCER98_RS19810.
- 24 ATP + 24 D-Alanine + Isoheptadecanoyllipoteichoic acid (n=24), linked, unsubstituted -> 24 PPi + 24 AMP + 48 H+ + Isoheptadecanoyllipoteichoic acid (n=24), linked, D-alanine substituted in the cytosol. isoheptadecanoyl-lipoteichoic acid synthesis (n=24), unlinked, D-alanine substituted, encoded by dltD [BCER98_RS05895].
- ALCTT <-> 2-Oxo-3-hydroxyisovalerate in the cytosol. 2-Acetolactate methylmutase (EC 5.4.99.3), encoded by ilvC [BCER98_RS06065].
- hexadecanoyl-acp + Malonyl-acyl-carrierprotein- -> CO2 + ACP + 3-Oxooctodecanoyl-ACP in the cytosol. 3-Oxooctodecanoyl-ACP:malonyl-[acyl-carrier-protein] C-acyltransferase (decarboxylating) (EC 2.3.1.0), encoded by BCER98_RS04905 and fabF [BCER98_RS04910] and BCER98_RS09425 and BCER98_RS11150.
- NADPH + H+ + 3-Oxooctodecanoyl-ACP <-> NADP + 3-Hydroxyoctodecanoyl-ACP in the cytosol. 3-Hydroxyoctodecanoyl-ACP:NADP+ oxidoreductase (EC 1.1.1.0), encoded by BCER98_RS08085 and fabG [BCER98_RS12675] and BCER98_RS13750 and BCER98_RS16635 and BCER98_RS07840 and BCER98_RS09440.
- 24 UDP-N-acetylglucosamine + Isopentadecanoyllipoteichoic acid (n=24), linked, unsubstituted <-> 24 UDP + Isopentadecanoyllipoteichoic acid (n=24), linked, N-acetyl-D-glucosamine in the cytosol. isopentadecanoyl-lipoteichoic acid synthesis (n=24), linked, N-acetylglucosamine substituted (EC 2.7.8.-), encoded by BCER98_RS18910.
- H2O + 5-Hydroxyisourate -> CO2 + H+ + (R)-Allantoin in the cytosol. rxn04132, no gene assigned.
- 24 ATP + 24 D-Alanine + Anteisopentadecanoyllipoteichoic acid (n=24), linked, unsubstituted -> 24 PPi + 24 AMP + 47 H+ + Anteisopentadecanoyllipoteichoic acid (n=24), linked, D-alanine substituted in the cytosol. anteisopentadecanoyl-lipoteichoic acid synthesis (n=24), unlinked, D-alanine substituted, encoded by dltD [BCER98_RS05895].
- D-mannose-6-phosphate <-> D-fructose-6-phosphate in the cytosol. D-mannose-6-phosphate aldose-ketose-isomerase (EC 5.3.1.8), encoded by manA [BCER98_RS06295].
- D-glucose-6-phosphate <-> D-fructose-6-phosphate in the cytosol. D-glucose-6-phosphate aldose-ketose-isomerase (EC 5.3.1.9), encoded by BCER98_RS17760.
- ATP + CoA + fa1 -> PPi + AMP + fa1coa in the cytosol. FACOAL140(ISO) (EC 6.2.1.3), encoded by BCER98_RS04655 and BCER98_RS04010 and BCER98_RS16280.
- 24 UDP-glucose + Isotetradecanoyllipoteichoic acid (n=24), linked, unsubstituted <-> 24 UDP + Isotetradecanoyllipoteichoic acid (n=24), linked, glucose substituted in the cytosol. isotetradecanoyl-lipoteichoic acid synthesis (n=24), linked, glucose substituted (EC 2.4.1.52), encoded by BCER98_RS19810.
- NADH + H+ + 4-methyl-trans-pent-2-enoyl-ACP -> NAD + 4-methyl-pentanoyl-ACP in the cytosol. 4-methyl-trans-pent-2-enoyl-ACP:NAD+ oxidoreductase (A-specific) (EC 1.3.1.0), encoded by fabI [BCER98_RS05055].
- Malonyl-acyl-carrierprotein- + 4-methyl-pentanoyl-ACP -> CO2 + ACP + 6-methyl-3-oxo-heptanoyl-ACP in the cytosol. 4-methyl-pentanoyl-ACP:malonyl-[acyl-carrier-protein] C-acyltransferase (decarboxylating) (EC 2.3.1.0), encoded by BCER98_RS04905 and fabF [BCER98_RS04910] and BCER98_RS09425 and BCER98_RS11150.
- NADPH + H+ + 6-methyl-3-oxo-heptanoyl-ACP <-> NADP + 6-methyl-3-hydroxy-heptanoyl-ACP in the cytosol. 6-methyl-3-oxo-heptanoyl-ACP:NADP+ oxidoreductase (EC 1.1.1.0), encoded by BCER98_RS08085 and fabG [BCER98_RS12675] and BCER98_RS13750 and BCER98_RS16635 and BCER98_RS07840 and BCER98_RS09440.
- NADH + H+ + 12-methyl-trans-tridec-2-enoyl-ACP -> NAD + 12-methyl-tridecanoyl-ACP in the cytosol. 12-methyl-trans-tridec-2-enoyl-ACP:NAD+ oxidoreductase (A-specific) (EC 1.3.1.0), encoded by fabI [BCER98_RS05055].
- Malonyl-acyl-carrierprotein- + 12-methyl-tridecanoyl-ACP -> CO2 + ACP + 14-methyl-3-oxo-pentadecanoyl-ACP in the cytosol. 12-methyl-tridecanoyl-ACP:malonyl-[acyl-carrier-protein] C-acyltransferase (decarboxylating) (EC 2.3.1.0), encoded by BCER98_RS09425 and fabF [BCER98_RS04910] and BCER98_RS04905 and BCER98_RS11150.
- NADPH + H+ + 14-methyl-3-oxo-pentadecanoyl-ACP <-> NADP + 14-methyl-3-hydroxy-pentadecanoyl-ACP in the cytosol. 14-methyl-3-oxo-pentadecanoyl-ACP:NADP+ oxidoreductase (EC 1.1.1.0), encoded by BCER98_RS08085 and fabG [BCER98_RS12675] and BCER98_RS13750 and BCER98_RS16635 and BCER98_RS07840 and BCER98_RS09440.
- H2O + Glycerone-phosphate -> Phosphate + Glycerone in the cytosol. Glycerone phosphate phosphohydrolase (alkaline optimum) (EC 3.1.3.1, 3.1.3.2), encoded by BCER98_RS03245 and BCER98_RS15475.
- H+ + Glycerol-3-phosphate + Palmitoyl-CoA -> CoA + 1-hexadecanoyl-sn-glycerol 3-phosphate in the cytosol. glycerol-3-phosphate: acyl-coa acyltransferase (16:0) (EC 2.3.1.15), encoded by plsY [BCER98_RS11465] and plsX [BCER98_RS12685].
- Palmitoyl-CoA + 1-hexadecanoyl-sn-glycerol 3-phosphate -> CoA + 1,2-dihexadecanoyl-sn-glycerol 3-phosphate in the cytosol. palmitoyl-1-acylglycerol-3-phosphate O-acyltransferase (EC 2.3.1.51), encoded by BCER98_RS01185 and BCER98_RS08560.
- 4a-Hydroxytetrahydrobiopterin <-> H2O + Dihydrobiopterin in the cytosol. 4a-hydroxytetrahydrobiopterin hydro-lyase (EC 4.2.1.96), encoded by BCER98_RS15515.
- ATP + CoA + fa11 -> PPi + AMP + fa11coa in the cytosol. FACOAL170(ISO) (EC 6.2.1.3), encoded by BCER98_RS04655 and BCER98_RS04010 and BCER98_RS16280.
- UDP-glucose + 1,2-Diisohexadecanoyl-sn-glycerol <-> UDP + Monoglucosyl-1,2 diisohexadecanoylglycerol in the cytosol. isohexadecanoyl-UDP-glucosyltransferase (monoglucosyl), encoded by BCER98_RS08880 and BCER98_RS02465.
- UDP-glucose + Monoglucosyl-1,2 diisohexadecanoylglycerol <-> UDP + Diglucosyl-1,2 diisohexadecanoylglycerol in the cytosol. isohexadecanoyl-UDP-glucosyltransferase (diglucosyl), encoded by BCER98_RS08880 and BCER98_RS02465.
- UDP-glucose + 1,2-Diacyl-sn-glycerol dihexadecanoyl <-> UDP + Monoglucosyl-1,2 dipalmitoylglycerol in the cytosol. palmitoyl-UDP-glucosyltransferase (monoglucosyl), encoded by BCER98_RS08880 and BCER98_RS02465.
- UDP-glucose + Monoglucosyl-1,2 dipalmitoylglycerol <-> UDP + Diglucosyl-1,2 dipalmitoylglycerol in the cytosol. palmitoyl-UDP-glucosyltransferase (diglucosyl), encoded by BCER98_RS08880 and BCER98_RS02465.
- 24 UDP-glucose + Isohexadecanoyllipoteichoic acid (n=24), linked, unsubstituted <-> 24 UDP + Isohexadecanoyllipoteichoic acid (n=24), linked, glucose substituted in the cytosol. isohexadecanoyl-lipoteichoic acid synthesis (n=24), linked, glucose substituted (EC 2.4.1.52), encoded by BCER98_RS19810.
- ATP + CoA + fa3 -> PPi + AMP + fa3coa in the cytosol. FACOAL150(ISO) (EC 6.2.1.3), encoded by BCER98_RS04655 and BCER98_RS04010 and BCER98_RS16280.
- NAD + Dihydrolipoamide <-> NADH + H+ + Lipoamide in the cytosol. Dihydrolipoamide:NAD+ oxidoreductase (EC 1.8.1.4), encoded by lpdA [BCER98_RS14440] or lpdA [BCER98_RS13515].
- 24 UDP-N-acetylglucosamine + Isohexadecanoyllipoteichoic acid (n=24), linked, unsubstituted <-> 24 UDP + Isohexadecanoyllipoteichoic acid (n=24), linked, N-acetyl-D-glucosamine in the cytosol. isohexadecanoyl-lipoteichoic acid synthesis (n=24), linked, N-acetylglucosamine substituted (EC 2.7.8.-), encoded by BCER98_RS18910.
- H2O + cellobiose 6-phoshate -> D-Glucose + D-glucose-6-phosphate in the cytosol. 6-phospho-beta-D-glucosyl-(1->4)-D-glucose 6-phosphoglucohydrolase (EC 3.2.1.86), encoded by celF [BCER98_RS18935] and BCER98_RS04390.
- NADH + H+ + 8-methyl-trans-non-2-enoyl-ACP -> NAD + 8-methyl-nonanoyl-ACP in the cytosol. 8-methyl-trans-non-2-enoyl-ACP:NAD+ oxidoreductase (A-specific) (EC 1.3.1.0), encoded by fabI [BCER98_RS05055].
- Malonyl-acyl-carrierprotein- + 8-methyl-nonanoyl-ACP -> CO2 + ACP + 10-methyl-3-oxo-undecanoyl-ACP in the cytosol. 8-methyl-nonanoyl-ACP:malonyl-[acyl-carrier-protein] C-acyltransferase (decarboxylating) (EC 2.3.1.0), encoded by BCER98_RS04905 and fabF [BCER98_RS04910] and BCER98_RS09425 and BCER98_RS11150.
- NADPH + H+ + 10-methyl-3-oxo-undecanoyl-ACP <-> NADP + 10-methyl-3-hydroxy-undecanoyl-ACP in the cytosol. 10-methyl-3-oxo-undecanoyl-ACP:NADP+ oxidoreductase (EC 1.1.1.0), encoded by BCER98_RS08085 and fabG [BCER98_RS12675] and BCER98_RS13750 and BCER98_RS16635 and BCER98_RS07840 and BCER98_RS09440.
- Phosphate + Glycogen <-> Glucose-1-phosphate + glycogen(n-1) in the cytosol. 1,4-alpha-glucan-branching enzyme, encoded by BCER98_RS17590.
- H2O + 5-Hydroxyisourate -> CO2 + H+ + Allantoin in the cytosol. rxn04133, no gene assigned.
- UDP-glucose + 1,2-Diisopentadecanoyl-sn-glycerol <-> UDP + Monoglucosyl-1,2 diisopentadecanoylglycerol in the cytosol. isopentadecanoyl-UDP-glucosyltransferase (monoglucosyl), encoded by BCER98_RS08880 and BCER98_RS02465.
- UDP-glucose + Monoglucosyl-1,2 diisopentadecanoylglycerol <-> UDP + Diglucosyl-1,2 diisopentadecanoylglycerol in the cytosol. isopentadecanoyl-UDP-glucosyltransferase (diglucosyl), encoded by BCER98_RS08880 and BCER98_RS02465.
- H2O + Acetamide -> NH3 + Acetate in the cytosol. Acetamide amidohydrolase (EC 3.5.1.4), encoded by BCER98_RS13820.
- UDP-glucose + 1,2-Diacyl-sn-glycerol ditetradecanoyl <-> UDP + Monoglucosyl-1,2 dimyristoylglycerol in the cytosol. myristoyl-UDP-glucosyltransferase (monoglucosyl), encoded by BCER98_RS08880 and BCER98_RS02465.
- UDP-glucose + Monoglucosyl-1,2 dimyristoylglycerol <-> UDP + Diglucosyl-1,2 dimyristoylglycerol in the cytosol. myristoyl-UDP-glucosyltransferase (diglucosyl), encoded by BCER98_RS08880 and BCER98_RS02465.
- 24 UDP-N-acetylglucosamine + Myristoyllipoteichoic acid (n=24), linked, unsubstituted <-> 24 UDP + Myristoyllipoteichoic acid (n=24), linked, N-acetyl-D-glucosamine in the cytosol. myristoyl-lipoteichoic acid synthesis (n=24), linked, N-acetylglucosamine substituted (EC 2.7.8.-), encoded by BCER98_RS18910.
- H2O + Cystathionine -> NH3 + Pyruvate + Homocysteine in the cytosol. Cystathionine L-homocysteine-lyase (deaminating) (EC 4.4.1.8), encoded by BCER98_RS17800 and metC [BCER98_RS15060].
- TPP + ALCTT <-> Pyruvate + 2-Hydroxyethyl-ThPP in the cytosol. 2-Acetolactate pyruvate-lyase (carboxylating) (EC 2.2.1.6), encoded by ilvN [BCER98_RS06060] and ilvB [BCER98_RS06055].
- 2-Oxobutyrate + 2-Hydroxyethyl-ThPP <-> TPP + 2-Aceto-2-hydroxybutanoate in the cytosol. (S)-2-Aceto-2-hydroxybutanoate pyruvate-lyase (carboxylating) (EC 2.2.1.6), encoded by ilvN [BCER98_RS06060] and ilvB [BCER98_RS06055].
- NADH + H+ + trans-Octodec-2-enoyl-ACP -> NAD + Octodecanoyl-ACP in the cytosol. trans-Octodec-2-enoyl-ACP:NAD+ oxidoreductase (A-specific) (EC 1.3.1.0), encoded by fabI [BCER98_RS05055].
- O2 + 2 Isobutyryl-CoA -> 2 H2O + 2 Methacrylyl-CoA in the cytosol. 2-Methylpropanoyl-CoA:oxygen 2,3-oxidoreductase (EC 1.3.99.2), encoded by BCER98_RS19470 and BCER98_RS08955 and BCER98_RS18185 and BCER98_RS19465 and BCER98_RS10570.
- 24 UDP-N-acetylglucosamine + Isotetradecanoyllipoteichoic acid (n=24), linked, unsubstituted <-> 24 UDP + Isotetradecanoyllipoteichoic acid (n=24), linked, N-acetyl-D-glucosamine in the cytosol. isotetradecanoyl-lipoteichoic acid synthesis (n=24), linked, N-acetylglucosamine substituted (EC 2.7.8.-), encoded by BCER98_RS18910.
- O2 + 2 2-Octaprenylphenol -> 2 2-Octaprenyl-6-hydroxyphenol in the cytosol. 2-octaprenylphenol hydroxylase, no gene assigned.
- H2O + Adenosine 3-5-bisphosphate -> Phosphate + AMP in the cytosol. Adenosine 3',5'-bisphosphate 3'-phosphohydrolase (EC 3.1.3.7), no gene assigned.
- 45 CDPglycerol + N-Acetyl-beta-D-mannosaminyl-1,4-N-acetyl-D- glucosaminyldiphosphoundecaprenol -> 45 CMP + 45 H+ + Prenol-45n teichoic acid in the cytosol. CDP-glycerol:poly(glycerophosphate) glycerophosphotransferase (EC 2.7.8.12), no gene assigned.
- 45 UDP-glucose + Prenol-45n teichoic acid <-> 45 UDP + Prenol-45n teichoic acid-glucose substituted in the cytosol. Poly(glycerol-phosphate) alpha-glucosyltransferase (EC 2.4.1.52), encoded by BCER98_RS19810.
- 45 ATP + 45 D-Alanine + Prenol-45n teichoic acid -> 45 PPi + 45 AMP + 90 H+ + Prenol-45n teichoic acid-alanine substituted in the cytosol. D-alanine-poly(phosphoribitol) ligase (EC 6.1.1.13), encoded by dltB [BCER98_RS05905] and dltA [BCER98_RS05910] and dltD [BCER98_RS05895] and dltC [BCER98_RS05900].
- Isopentenyldiphosphate + all-trans-Heptaprenyl diphosphate -> PPi + H+ + Farnesylfarnesylgeraniol in the cytosol. rxn12008 (EC 2.5.1.-), no gene assigned.
- H2O + 30 UDP-glucose + 30 UDP-N-acetyl-D-galactosamine -> 30 UDP + 30 H+ + 30 UMP + tcam in the cytosol. TECA4S, no gene assigned.
- O2 + 2-Octaprenyl-6-methoxyphenol -> H2O + 2-Octaprenyl-6-methoxy-1,4-benzoquinone in the cytosol. 2-octaprenyl-6-methoxyphenol hydroxylase, no gene assigned.
- H2O + trdox + Peptide-L-methionine <-> trdrd + Peptide-L-methionine (R)-S-oxide in the cytosol. peptide-methionine:thioredoxin-disulfide S-oxidoreductase (EC 1.8.4.12), encoded by BCER98_RS19900.
- H2O2 + trdrd -> 2 H2O + trdox in the cytosol. hydrogen peroxide reductase (thioredoxin) (EC 1.11.1.-), encoded by trxA [BCER98_RS16255] and BCER98_RS18130 and BCER98_RS08435 and BCER98_RS06005 and BCER98_RS03655 and BCER98_RS08830.